De Novo Triacylglycerol Biosynthesis TG(i-17:0/18:1(9Z)/20:4(8Z,11Z,14Z,17Z)) (SMP0085983, PW087002)

Organism: Caenorhabditis elegans
Category: Metabolite Pathway / Metabolic

Summary
A triglyceride (TG, triacylglycerol, TAG, or triacylglyceride) is an ester derived from glycerol and three fatty acids. Triglycerides are the main constituents of body fat in humans and other animals, as well as vegetable fat (Wikipedia). De novo biosynthesis of triglycerides is also known as the phosphatidic acid pathway. All membrane-localized enzymes are coloured dark green in the image. First, dihydroxyacetone phosphate (or glycerone phosphate) from glycolysis is used by the cytoplasmic enzyme glycerol-3-phosphate dehydrogenase [NAD(+)] to synthesize sn-glycerol 3-phosphate. Second, the mitochondrial outer membrane enzyme glycerol-3-phosphate acyltransferase esterifies an acyl-group to the sn-1 position of sn-glycerol 3-phosphate to form 1-acyl-sn-glycerol 3-phosphate (lysophosphatidic acid or LPA). The next three steps are localized to the endoplasmic reticulum membrane. The enzyme 1-acyl-sn-glycerol-3-phosphate acyltransferase converts LPA into phosphatidic acid (1,2-diacyl-sn-glycerol 3-phosphate) by esterifying an acyl-group to the sn-2 position of the glycerol backbone. Next, phosphatidate phosphatase catalyzes the conversion of phosphatidic acid into diacylglycerol. Last, the enzyme diacylglycerol O-acyltransferase synthesizes triacylglycerol from diacylglycerol and a fatty acyl-CoA.

Proteins
Probable glycerol-3-phosphate dehydrogenase 2 (gpdh-2, P34517); O-acyltransferase (mboa-2, Q9NCE1); LiPIN (Mammalian lipodystrophy associated) homolog (lpin-1, Q9XXT5); Putative 1-acyl-sn-glycerol-3-phosphate acyltransferase acl-1 (acl-1, Q93841); Probable glycerol-3-phosphate acyltransferase, mitochondrial (acl-6, Q22949)

Metabolites
Coenzyme A; DG(i-17:0/18:1(9Z)/0:0); Dihydroxyacetone phosphate; Eicosatetraenoyl-CoA; Glycerol 3-phosphate; Hydrogen Ion; Isoheptadecanoyl-CoA; LPA(i-17:0/0:0); NAD; NADH; Oleoyl-CoA; PA(i-17:0/18:1(9Z)); Phosphate; TG(i-17:0/18:1(9Z)/20:4(8Z,11Z,14Z,17Z)); Water

Reactions and transport
1. NADH + Dihydroxyacetone phosphate + Hydrogen Ion => NAD + Glycerol 3-phosphate; catalyst: Glycerol-3-phosphate dehydrogenase [NAD(+)], cytoplasmic (gpdh-2)
2. Isoheptadecanoyl-CoA + Glycerol 3-phosphate => Coenzyme A + LPA(i-17:0/0:0); catalyst: Probable glycerol-3-phosphate acyltransferase, mitochondrial (acl-6)
3. Transport: LPA(i-17:0/0:0) [Mitochondrial Outer Membrane] => LPA(i-17:0/0:0) [Endoplasmic Reticulum Membrane]
4. LPA(i-17:0/0:0) + Oleoyl-CoA => Coenzyme A + PA(i-17:0/18:1(9Z)); catalyst: Putative 1-acyl-sn-glycerol-3-phosphate acyltransferase acl-1 (acl-1)
5. Water + PA(i-17:0/18:1(9Z)) => DG(i-17:0/18:1(9Z)/0:0) + Phosphate; catalyst: LiPIN (Mammalian lipodystrophy associated) homolog (lpin-1)
6. DG(i-17:0/18:1(9Z)/0:0) + Eicosatetraenoyl-CoA => Coenzyme A + TG(i-17:0/18:1(9Z)/20:4(8Z,11Z,14Z,17Z)); catalyst: O-acyltransferase (mboa-2)

Linked pathways
Glycolysis via Dihydroxyacetone phosphate

References
PMID 8944226, PMID 28978773, PMID 26121959, PMID 7906398, PMID 9851916, PMID 11171173